Alternate Carbon Metabolism in Mycobacterium tuberculosis
Subsystem of Mycobacterium tuberculosis-GEM_v2.0 (guisantagui/thesisRepo), a genome-scale metabolic model of Mycobacterium tuberculosis. It holds 21 reactions and 19 genes.

- ATP C10H12N5O13P3 + CoA + Propionate (n-C3:0) -> AMP C10H12N5O7P + Diphosphate + Propanoyl-CoA in the cytoplasm. Acetyl-CoA synthase (propionate) (EC 6.2.1.17), encoded by acs.
- H2O + N-Acetyl-D-glucosamine 6-phosphate -> D-Glucosamine 6-phosphate + Acetate in the cytoplasm. N-acetylglucosamine-6-phosphate deacetylase (EC 3.5.1.25), encoded by nagA.
- NAD+ + 2-Deoxy-D-gluconate -> H+ + NADH + 3-Dehydro-2-deoxy-D-gluconate in the cytoplasm. DGC3D (EC 1.1.1.125), encoded by Rv1928c or Rv1714.
- Acetyl-CoA + D-Glucosamine 1-phosphate -> H+ + CoA + N-Acetyl-D-glucosamine 1-phosphate in the cytoplasm. Glucosamine-1-phosphate N-acetyltransferase (EC 2.3.1.4, 2.3.1.157), no gene assigned.
- H+ + N-Acetyl-D-glucosamine 1-phosphate + UTP C9H11N2O15P3 -> Diphosphate + UDP-N-acetyl-D-glucosamine in the cytoplasm. UDP-N-acetylglucosamine diphosphorylase (EC 2.7.7.23), encoded by glmU.
- UDP-N-acetyl-D-glucosamine + Phosphoenolpyruvate -> Phosphate + UDP-N-acetyl-3-O-(1-carboxyvinyl)-D-glucosamine in the cytoplasm. UDP-N-acetylglucosamine 1-carboxyvinyltransferase (EC 2.5.1.7), encoded by murA.
- H+ + NADPH + UDP-N-acetyl-3-O-(1-carboxyvinyl)-D-glucosamine -> NADP+ + UDP-N-acetylmuramate in the cytoplasm. UDP-N-acetylenolpyruvoylglucosamine reductase (EC 1.3.1.98), encoded by murB.
- ATP C10H12N5O13P3 + Glycerol -> H+ + ADP C10H12N5O10P2 + Glycerol 3-phosphate in the cytoplasm. Glycerol kinase (EC 2.7.1.30), encoded by glpK.
- H2O + Lactose C12H22O11 -> D-Galactose + D-Glucose in the cytoplasm. B-galactosidase (EC 3.2.1.23, 3.2.1.108), no gene assigned.
- ATP C10H12N5O13P3 + D-Galactose <-> H+ + ADP C10H12N5O10P2 + Alpha-D-Galactose 1-phosphate in the cytoplasm. Galactokinase (EC 2.7.1.6), encoded by galK.
- Trehalose <-> Maltose C12H22O11 in the cytoplasm. Maltose trehalose isomerase (EC 5.4.99.16), encoded by treS.
- H2O + Maltose C12H22O11 -> 2 D-Glucose in the cytoplasm. Alpha glucosidase (EC 3.2.1.20), encoded by aglA.
- ATP C10H12N5O13P3 + L-Cysteine + 1-deoxy-D-xylulose 5-phosphate + L-Tyrosine -> H2O + L-Alanine + H+ + CO2 CO2 + AMP C10H12N5O7P + Diphosphate + 4-Hydroxy-benzyl alcohol + 4-Methyl-5-(2-phosphoethyl)-thiazole in the cytoplasm. Thiazole phosphate synthesis, encoded by thiG.
- ATP C10H12N5O13P3 + D-Xylulose -> H+ + ADP C10H12N5O10P2 + D-Xylulose 5-phosphate in the cytoplasm. Xylulokinase (EC 2.7.1.17), encoded by xylB.
- Phosphate + Trehalose -> D-Glucose 1-phosphate + D-Glucose in the cytoplasm. TREP, encoded by Rv3401.
- H+ + UTP C9H11N2O15P3 + D-Glucose 1-phosphate -> Diphosphate + UDPglucose in the cytoplasm. UTP-glucose-1-phosphate uridylyltransferase (irreversible) (EC 2.7.7.9, 2.7.7.64), encoded by galU.
- H+ + ATP C10H12N5O13P3 + D-Glucose 1-phosphate -> Diphosphate + ADPglucose C16H23N5O15P2 in the cytoplasm. Glucose-1-phosphate adenylyltransferase (EC 2.7.7.27), encoded by glgC.
- NAD+ + 3-Hydroxy-2-methylpropanoate -> H+ + NADH + 2-Methyl-3-oxopropanoate in the cytoplasm. 3 hydroxyisobutyrate dehydrogenase, encoded by mmsB.
- NAD+ + CoA + 2-Methyl-3-oxopropanoate -> NADH + CO2 CO2 + Propanoyl-CoA in the cytoplasm. Methylmalonate semialdehyde dehydrogenase (EC 1.2.1.27), encoded by mmsA.
- H2O + 2(alpha-D-Mannosyl-6-phosphate)-D-glycerate -> D-Mannose 6-phosphate + (R)-Glycerate in the cytoplasm. 2-O-alpha-mannosyl-6-phosphate-D-glycerate hydrolase (EC 3.2.1.170), encoded by Rv0648.
- H2O + D-Mannose 6-phosphate -> Phosphate + D-Mannose in the cytoplasm. Mannose 6-phosphate phosphatase, no gene assigned.

Genes: acs, nagA, Rv1928c, Rv1714, galK, galU, glgC, glpK, aglA, mmsA, treS, thiG, murA, glmU, murB, xylB, Rv3401, mmsB, Rv0648